Pathway: Sulfur cycle - Actinoplanes sp. L3-i22
KEGG pathway actl01320
Organism: Actinoplanes sp. L3-i22 (Prokaryotes > Bacteria > Actinomycetota > Actinoplanes)
Derived from the reference map by orthology, which does not show that the pathway is active here.
Only part of this genome's gene assignments is listed here.
Class: Pathway map

## Assimilatory sulfate reduction, sulfate => H2S (module M00176, partly present)
1) Sulfate => Adenylyl sulfate. ATP + Sulfate <=> Diphosphate + Adenylyl sulfate (R00529, EC 2.7.7.4). Catalysed by sulfate adenylyltransferase subunit 1: L3i22_101160; sulfate adenylyltransferase subunit 2: L3i22_101170; sulfate adenylyltransferase: sopT (L3i22_007730).
2) Adenylyl sulfate => 3'-Phosphoadenylyl sulfate. Reaction R00509.
3) 3'-Phosphoadenylyl sulfate => Sulfite. Thioredoxin + 3'-Phosphoadenylyl sulfate <=> Thioredoxin disulfide + Sulfite + Adenosine 3',5'-bisphosphate (R02021, EC 1.8.4.8). Catalysed by phosphoadenosine phosphosulfate reductase: cysH (L3i22_098840).
4) Sulfite => Hydrogen sulfide. Hydrogen sulfide + 3 NADP+ + 3 H2O <=> Sulfite + 3 NADPH + 3 H+ (R00858, EC 1.8.1.2). Catalysed by sulfite reductase (NADPH) flavoprotein alpha-component: L3i22_105540. Alternatively: Hydrogen sulfide + 6 Oxidized ferredoxin + 3 H2O <=> Sulfite + 6 Reduced ferredoxin + 6 H+ (R00859, EC 1.8.7.1). Catalysed by sulfite reductase (ferredoxin): nirA (L3i22_098860).

## Other genes on the map
- L3i22_024860: membrane protein [K16937; EC 1.8.5.2]
- L3i22_044740: membrane protein [K16937; EC 1.8.5.2]
